ProkkaHalomonasModel (EnuhBlaise/Halomonas-elongata-Genome-Scale-Model): genome-scale metabolic model of an organism or community that the file does not name
File ProkkaHalomonasModel.xml in the GitHub repository EnuhBlaise/Halomonas-elongata-Genome-Scale-Model.
Description: This model was built with CarveMe version 1.4.1

The model has 2032 reactions, 1327 metabolites and 1175 genes. Metabolites by compartment: cytosol 894, periplasm 219, extracellular space 214.
The model file names no subsystems; reactions are grouped by the subsystem or pathway that their identifiers have in BiGG, VMH, KEGG or MetaCyc, so a group may be only a fragment of its pathway.

Subsystems (reactions, genes):
- Exchange and demand reactions: 216, 0
- Transport, Inner Membrane: 160, 98
- Cofactor and Prosthetic Group Biosynthesis: 132, 136
- Glycerophospholipid metabolism: 125, 19
- Transport: 123, 127
- Alternate Carbon Metabolism: 112, 130
- Cell Envelope Biosynthesis: 110, 62
- Transport, Outer Membrane Porin: 90, 1
- Nucleotide Salvage Pathway: 90, 65
- Membrane Lipid Metabolism: 57, 45
- Transport, extracellular: 49, 39
- Inorganic Ion Transport and Metabolism: 47, 39
- Oxidative Phosphorylation: 45, 60
- Reactions with no subsystem: 36, 29
- Arginine and proline metabolism: 34, 37
- Purine and Pyrimidine Biosynthesis: 24, 24
- Amino acids and related molecules: 22, 19
- Tyrosine, Tryptophan, and Phenylalanine Metabolism: 22, 30
- Transport, Outer Membrane: 20, 4
- Glycolysis / Gluconeogenesis: 20, 36
- Valine, leucine, and isoleucine metabolism: 19, 32
- Murein Recycling: 19, 14
- Aromatic Compound degradation: 18, 20
- Methionine Metabolism: 18, 14
- Citric Acid Cycle: 14, 27
- Threonine and Lysine Metabolism: 14, 22
- Fatty acid synthesis: 14, 12
- Pentose phosphate pathway: 14, 12
- Fatty Acid Metabolism: 14, 4
- Cysteine Metabolism: 13, 22
- Carbohydrates and related molecules: 13, 12
- Nitrogen metabolism: 13, 7
- Folate Metabolism: 12, 16
- Glycine and Serine Metabolism: 11, 19
- Energy Metabolism: 11, 14
- Murein Biosynthesis: 11, 8
- Pyruvate metabolism: 10, 16
- Histidine metabolism: 9, 11
- Alanine and Aspartate Metabolism: 8, 13
- Phosphate and sulfur: 8, 2
- Lipids: 7, 14
- Valine, leucine and isoleucine degradation: 7, 12
- Anaplerotic Reactions: 7, 9
- 4 hydroxyphenylacetate catabolism: 6, 10
- Amino Acid Metabolism: 6, 8
- Glyoxylate and dicarboxylate metabolism: 6, 9
- Central Metabolism: 6, 10
- Aromatic Compounds Degradation, B Ketoadipate pathway: 5, 4
- Aromatic Compounds Degradation, Toluene Pathway: 5, 2
- Vitamins and Cofactor Biosynthesis: 5, 4
- Nucleotide Metabolism: 5, 4
- Coenzymes and prosthetic groups: 5, 4
- Lysine metabolism: 5, 5
- Glycine, serine and threonine metabolism: 5, 9
- Membrane bioenergetics: 5, 14
- Glutamate metabolism: 5, 9
- Glycolysis: 4, 4
- Butanoate metabolism: 4, 4
- Methylglyoxal Metabolism: 4, 7
- Other Amino Acid Metabolism: 4, 2
- Pyrimidine metabolism: 4, 3
- Fatty acid activation: 4, 6
- TCA cycle: 4, 9
- Putative Transporters: 4, 2
- Lipopolysaccharide Biosynthesis / Recycling: 4, 0
- Tyrosine metabolism: 3, 4
- Fatty Acid Degradation: 3, 9
- Riboflavin metabolism: 3, 2
- Glycerolipid metabolism: 3, 5
- Sulfur metabolism: 3, 1
- Respiratory chain: 3, 3
- Pyrimidine catabolism: 3, 1
- Fructose and mannose metabolism: 3, 7
- Glyoxylate Metabolism: 3, 4
- Glycine, serine, alanine, and threonine metabolism: 3, 2
- Nucleotides and nucleic acids: 3, 5
- PHAs Metabolism: 2, 1
- Propanoate metabolism: 2, 6
- Nucleotides: 2, 3
- Redox Metabolism: 2, 4
- Tryptophan metabolism: 2, 4
- ATP-driven transport: 2, 10
- Alanine, aspartate and glutamate metabolism: 2, 2
- Alternate Carbon and Nitrogen source, Amines and Polyamines Metabolism: 2, 2
- cyanophycin metabolism: 2, 2
- Secondary transporters: 2, 1
- Folate biosynthesis: 2, 3
- Photosynthesis: 2, 1
- Glutathione metabolism: 2, 2
- Oxidoreduction of electron transfer metabolites: 2, 4
- NAD Metabolism: 2, 3
- Biomass and maintenance functions: 2, 3
- Gluconeogenesis: 2, 1
- Ubiquinone and other terpenoid-quinone biosynthesis: 1, 1
- Benzoate degradation: 1, 3
- Alternate Carbon, Butanediol Metabolism: 1, 1
- Purine metabolism (De novo): 1, 2
- Stickland Reaction: 1, 1
- Ubiquinone Biosynthesis: 1, 1
- Phenylalanine, tyrosine and tryptophan biosynthesis: 1, 1
- ROS Detoxification: 1, 0
- Cellulose Metabolism: 1, 1
- Methanogenesis: 1, 3
- UTP/CTP de novo Synthesis: 1, 1
- Phenylacetyl-CoA pathway: 1, 5
- Methane metabolism: 1, 6
- Wood Ljungadhl Pathway: 1, 1
- One carbon pool by folate: 1, 2
- Membrane Metabolism: 1, 0
- Terpenoid backbone biosynthesis: 1, 2
- Citrate cycle (TCA cycle): 1, 1
- Fatty acid elongation: 1, 6
- Starch and sucrose metabolism: 1, 0
- 1 2 Propanediol Catabolism: 1, 1
- Inositol Metabolism: 1, 1
- Nicotinate and nicotinamide metabolism: 1, 1
- Purine metabolism: 1, 1
- Other: 1, 0
- Nitrite metabolism: 1, 1
- ORN transport: 1, 1
- Photorespiration/Glyoxylate Degredation: 1, 1
- Phenylalanine metabolism: 1, 6
- Respiration: 1, 1
- CoA Biosynthesis: 1, 1
- Calvin cycle/Pentose phosphate pathway: 1, 1
- Vitamin B6 metabolism: 1, 1
- Carbon fixation: 1, 2
- Pentose and glucuronate interconversions: 1, 1
- SUCC transport: 1, 1
- Sulfur Cysteine and methionine metabolism: 1, 1
- Lipopolysaccharide biosynthesis: 1, 1
- Cofactor and Prosthetic Group Metabolism: 1, 6
- Thiamine metabolism: 1, 1
- Aminosugar metabolism: 1, 1
- Transport, ABC system: 1, 2

Biomass reaction Biomass reaction: 0.000215957 10-Formyltetrahydrofolate + 0.497466 L-Alanine + 0.000215957 S-Adenosyl-L-methionine + 0.286451 L-Arginine + 0.233442 L-Asparagine + 0.233442 L-Aspartate + 52.4155 ATP + 0.00504062 Calcium + 0.00504062 Chloride + 0.000557809 Coenzyme A + 9.68419e-05 Co2+ + 0.129292 CTP + 0.000686609 Cu2+ + 0.0886878 L-Cysteine + 0.0253397 DATP + 0.0261638 DCTP + 0.0261638 DGTP + 0.0253397 DTTP + 0.000215957 Flavin adenine dinucleotide oxidized + 0.00650293 Fe2+ + 0.00756142 Fe3+ + 0.254849 L-Glutamine + 0.254849 L-Glutamate + 0.59329 Glycine + 0.208303 GTP + 47.0666 H2O + 0.0917461 L-Histidine + 0.281354 L-Isoleucine + 0.189029 Potassium + 0.436303 L-Leucine + 0.332324 L-Lysine + 0.148832 L-Methionine + 0.00840103 Magnesium + 0.000215957 5,10-Methylenetetrahydrofolate + 0.000669178 Mn2+ + 9.68419e-05 Menaquinol 8 + 0.00177318 Nicotinamide adenine dinucleotide + 0.000432883 Nicotinamide adenine dinucleotide phosphate + 0.179414 L-Phenylalanine + 0.214074 L-Proline + 0.000215957 Pyridoxal 5'-phosphate + 0.000215957 Riboflavin + 0.208977 L-Serine + 0.004201 Sulfate + 0.000215957 5,6,7,8-Tetrahydrofolate + 0.000215957 Thiamine diphosphate + 0.245675 L-Threonine + 0.0550478 L-Tryptophan + 0.133541 L-Tyrosine + 0.0968419 Undecaprenyl-diphospho-N-acetylmuramoyl-(N-acetylglucosamine)-L-ala-D-glu-meso-2,6-diaminopimeloyl-D-ala-D-ala + 0.139553 UTP + 0.409798 L-Valine + 0.000330231 Zinc => 52.2462 ADP + 52.2462 H+ + 52.242 Phosphate + 0.749462 Diphosphate